Pathway: Biosynthesis of secondary metabolites - Pteronotus mesoamericanus (Parnell's mustached bat) (part 1 of 3)
KEGG pathway ppam01110
Organism: Pteronotus mesoamericanus (Parnell's mustached bat) (Eukaryotes > Animals > Mammals > Chiroptera)
Projected from a reference pathway through KEGG orthologs, so not all of it need apply to this organism.
Class: Pathway map

[Heme biosynthesis, animals and fungi, glycine => heme (module M00868, complete in this genome)]
1) Glycine <=> 5-Aminolevulinate. Succinyl-CoA + Glycine <=> 5-Aminolevulinate + CoA + CO2 (R00830, EC 2.3.1.37). Catalysed by 5-aminolevulinate synthase: ALAS2 (129064602), ALAS1 (129087588).
2) 5-Aminolevulinate <=> Porphobilinogen. 2 5-Aminolevulinate <=> Porphobilinogen + 2 H2O (R00036, EC 4.2.1.24). Catalysed by porphobilinogen synthase: ALAD (129079332).
3) Porphobilinogen <=> Hydroxymethylbilane. 4 Porphobilinogen + H2O <=> Hydroxymethylbilane + 4 Ammonia (R00084, EC 2.5.1.61). Catalysed by hydroxymethylbilane synthase: HMBS (129085952).
4) Hydroxymethylbilane <=> Uroporphyrinogen III. Hydroxymethylbilane <=> Uroporphyrinogen III + H2O (R03165, EC 4.2.1.75). Catalysed by uroporphyrinogen-III synthase: UROS (129077351).
5) Uroporphyrinogen III <=> Coproporphyrinogen III. Uroporphyrinogen III <=> Coproporphyrinogen III + 4 CO2 (R03197, EC 4.1.1.37). Catalysed by uroporphyrinogen decarboxylase: UROD (129069115).
6) Coproporphyrinogen III <=> Protoporphyrinogen IX. Coproporphyrinogen III + Oxygen <=> Protoporphyrinogen IX + 2 CO2 + 2 H2O (R03220, EC 1.3.3.3). Catalysed by coproporphyrinogen III oxidase: CPOX (129073704).
7) Protoporphyrinogen IX <=> Protoporphyrin. Protoporphyrinogen IX + 3 Oxygen <=> Protoporphyrin + 3 Hydrogen peroxide (R03222, EC 1.3.3.4). Catalysed by protoporphyrinogen/coproporphyrinogen III oxidase: PPOX (129082092).
8) Protoporphyrin <=> Heme. Protoporphyrin + Fe2+ <=> Heme + 2 H+ (R00310, EC 4.98.1.1). Catalysed by protoporphyrin/coproporphyrin ferrochelatase: FECH (129078742).

[C5 isoprenoid biosynthesis, mevalonate pathway (module M00095, complete in this genome)]
1) Acetyl-CoA <=> Acetoacetyl-CoA. 2 Acetyl-CoA <=> CoA + Acetoacetyl-CoA (R00238, EC 2.3.1.16, 2.3.1.9). Catalysed by acetyl-CoA C-acetyltransferase: ACAT2 (129067890), ACAT1 (129086035); acetyl-CoA acyltransferase 2: ACAA2 (129078713); acetyl-CoA acyltransferase: HADHB (129067150); acetyl-CoA acyltransferase 1: ACAA1 (129087934).
2) Acetoacetyl-CoA + Acetyl-CoA <=> (S)-3-Hydroxy-3-methylglutaryl-CoA. (S)-3-Hydroxy-3-methylglutaryl-CoA + CoA <=> Acetyl-CoA + H2O + Acetoacetyl-CoA (R01978, EC 2.3.3.10). Catalysed by hydroxymethylglutaryl-CoA synthase: HMGCS2 (129063671), HMGCS1 (129071954).
3) (S)-3-Hydroxy-3-methylglutaryl-CoA <=> (R)-Mevalonate. (R)-Mevalonate + CoA + 2 NADP+ <=> (S)-3-Hydroxy-3-methylglutaryl-CoA + 2 NADPH + 2 H+ (R02082, EC 1.1.1.34). Catalysed by hydroxymethylglutaryl-CoA reductase (NADPH): HMGCR (129074621).
4) (R)-Mevalonate <=> (R)-5-Phosphomevalonate. ATP + (R)-Mevalonate <=> ADP + (R)-5-Phosphomevalonate (R02245, EC 2.7.1.36). Catalysed by mevalonate kinase: MVK (129087163).
5) (R)-5-Phosphomevalonate <=> (R)-5-Diphosphomevalonate. ATP + (R)-5-Phosphomevalonate <=> ADP + (R)-5-Diphosphomevalonate (R03245, EC 2.7.4.2). Catalysed by phosphomevalonate kinase: PMVK (129062470).
6) (R)-5-Diphosphomevalonate <=> Isopentenyl diphosphate. ATP + (R)-5-Diphosphomevalonate <=> ADP + Orthophosphate + Isopentenyl diphosphate + CO2 (R01121, EC 4.1.1.33). Catalysed by diphosphomevalonate decarboxylase: MVD (129083061).
7) Isopentenyl diphosphate <=> Dimethylallyl diphosphate (R01123, EC 5.3.3.2). Catalysed by isopentenyl-diphosphate Delta-isomerase: IDI1 (129085410).

[C10-C20 isoprenoid biosynthesis, non-plant eukaryotes (module M00367, complete in this genome)]
1) Dimethylallyl diphosphate + Isopentenyl diphosphate <=> Geranyl diphosphate. Dimethylallyl diphosphate + Isopentenyl diphosphate <=> Diphosphate + Geranyl diphosphate (R01658, EC 2.5.1.1). Catalysed by farnesyl diphosphate synthase: FDPS (129062353), 129076238.
2) Geranyl diphosphate + Isopentenyl diphosphate <=> trans,trans-Farnesyl diphosphate. Geranyl diphosphate + Isopentenyl diphosphate <=> Diphosphate + trans,trans-Farnesyl diphosphate (R02003, EC 2.5.1.10). Catalysed by farnesyl diphosphate synthase: FDPS, 129076238.
3) trans,trans-Farnesyl diphosphate + Isopentenyl diphosphate <=> Geranylgeranyl diphosphate. Reaction R02061. No gene is listed for this step.

[Ergocalciferol biosynthesis, FPP => ergosterol/ergocalciferol (module M00102, partly present)]
1) trans,trans-Farnesyl diphosphate <=> Presqualene diphosphate. 2 trans,trans-Farnesyl diphosphate <=> Diphosphate + Presqualene diphosphate (R00702, EC 2.5.1.21). Catalysed by farnesyl-diphosphate farnesyltransferase: FDFT1 (129072552).
2) Presqualene diphosphate <=> Squalene. Presqualene diphosphate + NADPH + H+ <=> Diphosphate + Squalene + NADP+ (R02872, EC 2.5.1.21). Catalysed by farnesyl-diphosphate farnesyltransferase: FDFT1.
3) Squalene <=> (S)-2,3-Epoxysqualene. Squalene + Oxygen + [Reduced NADPH---hemoprotein reductase] <=> (S)-2,3-Epoxysqualene + [Oxidized NADPH---hemoprotein reductase] + H2O (R02874, EC 1.14.14.17). Catalysed by squalene monooxygenase: SQLE (129084323).
4) (S)-2,3-Epoxysqualene <=> Lanosterol (R03199, EC 5.4.99.7). Catalysed by lanosterol synthase: LSS (129075266).
5) Lanosterol <=> 4,4-Dimethyl-5alpha-cholesta-8,14,24-trien-3beta-ol. Lanosterol + 3 [Reduced NADPH---hemoprotein reductase] + 3 Oxygen <=> 4,4-Dimethyl-5alpha-cholesta-8,14,24-trien-3beta-ol + Formate + 3 [Oxidized NADPH---hemoprotein reductase] + 4 H2O (R05640, EC 1.14.14.154). Catalysed by sterol 14alpha-demethylase: 129062902.
6) 4,4-Dimethyl-5alpha-cholesta-8,14,24-trien-3beta-ol <=> 14-Demethyllanosterol. 14-Demethyllanosterol + NADP+ <=> 4,4-Dimethyl-5alpha-cholesta-8,14,24-trien-3beta-ol + NADPH + H+ (R05639, EC 1.3.1.70). Catalysed by Delta14-sterol reductase: TM7SF2 (129068588); Delta14-sterol reductase (lamin-B receptor): LBR (129073002).
7) 14-Demethyllanosterol <=> 4alpha-Methylzymosterol-4-carboxylate. 14-Demethyllanosterol + 6 Ferrocytochrome b5 + 3 Oxygen + 6 H+ <=> 4alpha-Methylzymosterol-4-carboxylate + 6 Ferricytochrome b5 + 4 H2O (R07509, EC 1.14.18.9). Catalysed by methylsterol monooxygenase: MSMO1 (129088393).
8) 4alpha-Methylzymosterol-4-carboxylate <=> 3-Keto-4-methylzymosterol. 4alpha-Methylzymosterol-4-carboxylate + NADP+ <=> 3-Keto-4-methylzymosterol + NADPH + H+ + CO2 (R07494, EC 1.1.1.170). Catalysed by sterol-4alpha-carboxylate 3-dehydrogenase (decarboxylating): NSDHL (129077398).
9) 3-Keto-4-methylzymosterol <=> 4alpha-Methylzymosterol. 3-Keto-4-methylzymosterol + NADPH + H+ <=> 4alpha-Methylzymosterol + NADP+ (R07495, EC 1.1.1.270). Catalysed by 17beta-estradiol 17-dehydrogenase / 3beta-hydroxysteroid 3-dehydrogenase: HSD17B7 (129081919).
10) 4alpha-Methylzymosterol <=> 4alpha-Carboxy-5alpha-cholesta-8,24-dien-3beta-ol. 4alpha-Methylzymosterol + 6 Ferrocytochrome b5 + 3 Oxygen + 6 H+ <=> 4alpha-Carboxy-5alpha-cholesta-8,24-dien-3beta-ol + 6 Ferricytochrome b5 + 4 H2O (R12403, EC 1.14.18.9). Catalysed by methylsterol monooxygenase: MSMO1.
11) 4alpha-Carboxy-5alpha-cholesta-8,24-dien-3beta-ol <=> Zymosterone. 4alpha-Carboxy-5alpha-cholesta-8,24-dien-3beta-ol + NADP+ <=> Zymosterone + NADPH + H+ + CO2 (R12404, EC 1.1.1.170). Catalysed by sterol-4alpha-carboxylate 3-dehydrogenase (decarboxylating): NSDHL.
12) Zymosterone <=> Zymosterol. Zymosterone + NADPH + H+ <=> Zymosterol + NADP+ (R12405, EC 1.1.1.270). Catalysed by 17beta-estradiol 17-dehydrogenase / 3beta-hydroxysteroid 3-dehydrogenase: HSD17B7.
13) Zymosterol <=> Fecosterol. Reaction R04427. No gene is listed for this step.
14) Fecosterol => Episterol. Reaction R07497. No gene is listed for this step.
15) Episterol <=> 5-Dehydroepisterol. Episterol + 2 Ferrocytochrome b5 + Oxygen + 2 H+ <=> 5-Dehydroepisterol + 2 Ferricytochrome b5 + 2 H2O (R07491, EC 1.14.19.20). Catalysed by Delta7-sterol 5-desaturase: SC5D (129081955).
16) 5-Dehydroepisterol <=> Ergosta-5,7,22,24(28)-tetraen-3beta-ol. Reaction R07506. No gene is listed for this step.
17) Ergosta-5,7,22,24(28)-tetraen-3beta-ol <=> Ergosterol. Reaction R05641. No gene is listed for this step.
18) Ergosterol => Vitamin D2. Ergosterol + hn <=> Vitamin D2 (R03677). Non-enzymatic.

[Photorespiration (module M00532, partly present)]
1) D-Ribulose 1,5-bisphosphate <=> 2-Phosphoglycolate + 3-Phospho-D-glycerate. Reaction R03140. No gene is listed for this step.
2) 2-Phosphoglycolate <=> Glycolate. 2-Phosphoglycolate + H2O <=> Glycolate + Orthophosphate (R01334, EC 3.1.3.18). Catalysed by phosphoglycolate phosphatase: PGP (129083604).
3) Glycolate + Oxygen <=> Glyoxylate + Hydrogen peroxide (R00475, EC 1.1.3.15). Catalysed by (S)-2-hydroxy-acid oxidase: HAO2 (129063691), HAO1 (129070534).
4) Hydrogen peroxide <=> Oxygen. 2 Hydrogen peroxide <=> Oxygen + 2 H2O (R00009, EC 1.11.1.6). Catalysed by catalase: CAT (129080471).
5) From the product of step 3: Glyoxylate + L-Glutamate <=> 2-Oxoglutarate + Glycine. Glycine + 2-Oxoglutarate <=> Glyoxylate + L-Glutamate (R00372, EC 2.6.1.44). Catalysed by alanine-glyoxylate transaminase / (R)-3-amino-2-methylpropionate-pyruvate transaminase: AGXT2 (129078987); alanine-glyoxylate transaminase / serine-glyoxylate transaminase / serine-pyruvate transaminase: AGXT (129068269).
Alternative to step 5: Glyoxylate => Glycine. L-Alanine + Glyoxylate <=> Pyruvate + Glycine (R00369, EC 2.6.1.44). Catalysed by alanine-glyoxylate transaminase / (R)-3-amino-2-methylpropionate-pyruvate transaminase: AGXT2; alanine-glyoxylate transaminase / serine-glyoxylate transaminase / serine-pyruvate transaminase: AGXT.
6) Glycine <=> L-Serine. 5,10-Methylenetetrahydrofolate + Glycine + H2O <=> Tetrahydrofolate + L-Serine (R00945, EC 2.1.2.1). Catalysed by glycine hydroxymethyltransferase: SHMT1 (129068763), SHMT2 (129075804).
7) L-Serine + Glyoxylate <=> Hydroxypyruvate + Glycine (R00588, EC 2.6.1.45). Catalysed by alanine-glyoxylate transaminase / serine-glyoxylate transaminase / serine-pyruvate transaminase: AGXT.
8) Hydroxypyruvate <=> D-Glycerate. D-Glycerate + NAD+ <=> Hydroxypyruvate + NADH + H+ (R01388, EC 1.1.1.81). Catalysed by glyoxylate/hydroxypyruvate reductase: GRHPR (129079687). Alternatively: D-Glycerate + NADP+ <=> Hydroxypyruvate + NADPH + H+ (R01392, EC 1.1.1.79, 1.1.1.81). Catalysed by glyoxylate/hydroxypyruvate reductase: GRHPR.
9) D-Glycerate <=> 3-Phospho-D-glycerate. Reaction R01514. No gene is listed for this step.
10) From the product of step 7: Glycine <=> Ammonia. Glycine + Tetrahydrofolate + NAD+ <=> 5,10-Methylenetetrahydrofolate + Ammonia + CO2 + NADH + H+ (R01221, EC 1.4.1.27). Catalysed by glycine cleavage system P protein (glycine dehydrogenase): GLDC (129078315); dihydrolipoyl dehydrogenase: DLD (129063351); glycine cleavage system T protein (aminomethyltransferase): AMT (129087743); glycine cleavage system H protein: GCSH (129075166).

[Ornithine-ammonia cycle (module M00978, partly present)]
1) Ammonia <=> L-Glutamine. ATP + L-Glutamate + Ammonia <=> ADP + Orthophosphate + L-Glutamine (R00253, EC 6.3.1.2). Catalysed by glutamine synthetase: 129064100, 129067665, 129081587, GLUL (129081991).
2) L-Glutamine <=> Carbamoyl phosphate. 2 ATP + L-Glutamine + HCO3- + H2O <=> 2 ADP + Orthophosphate + L-Glutamate + Carbamoyl phosphate (R00575, EC 6.3.5.5). Catalysed by carbamoyl-phosphate synthase / aspartate carbamoyltransferase / dihydroorotase: CAD (129066910).
3) Carbamoyl phosphate <=> L-Citrulline. Carbamoyl phosphate + L-Ornithine <=> Orthophosphate + L-Citrulline (R01398, EC 2.1.3.3). Catalysed by ornithine carbamoyltransferase: OTC (129065269).
4) L-Citrulline <=> N-(L-Arginino)succinate. ATP + L-Citrulline + L-Aspartate <=> AMP + Diphosphate + N-(L-Arginino)succinate (R01954, EC 6.3.4.5). Catalysed by argininosuccinate synthase: ASS1 (129079206).
5) N-(L-Arginino)succinate <=> L-Arginine. N-(L-Arginino)succinate <=> Fumarate + L-Arginine (R01086, EC 4.3.2.1). Catalysed by argininosuccinate lyase: ASL (129083742).
6) L-Arginine <=> CO2 + Ammonia. Reaction R13308. No gene is listed for this step.

[Glyoxylate cycle (module M00012, partly present)]
1) Acetyl-CoA + Oxaloacetate <=> Citrate. Citrate + CoA <=> Acetyl-CoA + H2O + Oxaloacetate (R00351, EC 2.3.3.1). Catalysed by citrate synthase: CS (129075776).
2) Citrate <=> cis-Aconitate. Citrate <=> cis-Aconitate + H2O (R01325, EC 4.2.1.3). Catalysed by aconitate hydratase: ACO2 (129077860), ACO1 (129082382).
3) cis-Aconitate <=> Isocitrate. Isocitrate <=> cis-Aconitate + H2O (R01900, EC 4.2.1.3). Catalysed by aconitate hydratase: ACO2, ACO1.
4) Isocitrate <=> Glyoxylate. Reaction R00479. No gene is listed for this step.
5) Acetyl-CoA + Glyoxylate => (S)-Malate. Reaction R00472 or R00473 then R10612. No gene is listed for this step.
6) (S)-Malate <=> Oxaloacetate. (S)-Malate + NAD+ <=> Oxaloacetate + NADH + H+ (R00342, EC 1.1.1.37). Catalysed by malate dehydrogenase: MDH1 (129081350); malate dehydrogenase: MDH2 (129083792).

[Further reactions]
Obtusifoliol <=> 4alpha-Methyl-5alpha-ergosta-8,14,24(28)-trien-3beta-ol. Obtusifoliol + 3 [Reduced NADPH---hemoprotein reductase] + 3 Oxygen <=> 4alpha-Methyl-5alpha-ergosta-8,14,24(28)-trien-3beta-ol + Formate + 3 [Oxidized NADPH---hemoprotein reductase] + 4 H2O (R05731, EC 1.14.14.154). Catalysed by sterol 14alpha-demethylase: 129062902.
4alpha-Methyl-5alpha-ergosta-8,14,24(28)-trien-3beta-ol <=> 4alpha-Methylfecosterol. 4alpha-Methyl-5alpha-ergosta-8,14,24(28)-trien-3beta-ol + NADPH + H+ <=> 4alpha-Methylfecosterol + NADP+ (R07483, EC 1.3.1.70). Catalysed by Delta14-sterol reductase: TM7SF2.
4alpha-Methylfecosterol <=> 24-Methylenelophenol (R07484, EC 5.3.3.5). Catalysed by cholestenol Delta-isomerase: EBP (129065129).
Delta7-Avenasterol <=> 5-Dehydroavenasterol. Delta7-Avenasterol + 2 Ferrocytochrome b5 + Oxygen + 2 H+ <=> 5-Dehydroavenasterol + 2 Ferricytochrome b5 + 2 H2O (R07486, EC 1.14.19.20). Catalysed by Delta7-sterol 5-desaturase: SC5D.
5-Dehydroavenasterol <=> Isofucosterol (R07487, EC 1.3.1.21). Catalysed by 7-dehydrocholesterol reductase: DHCR7 (129068508).
Isofucosterol <=> beta-Sitosterol. Isofucosterol + NADPH + H+ <=> beta-Sitosterol + NADP+ (R07488, EC 1.3.1.-). Catalysed by Delta24-sterol reductase: DHCR24 (129070648).
5-Dehydroepisterol <=> 24-Methylenecholesterol (R07492, EC 1.3.1.21). Catalysed by 7-dehydrocholesterol reductase: DHCR7.
24-Methylenecholesterol <=> Campesterol. 24-Methylenecholesterol + NADPH + H+ <=> Campesterol + NADP+ (R07493, EC 1.3.1.-). Catalysed by Delta24-sterol reductase: DHCR24.
OPC8-CoA <=> trans-2-Enoyl-OPC8-CoA. OPC8-CoA + FAD <=> trans-2-Enoyl-OPC8-CoA + FADH2 (R07888, EC 1.3.3.6). Catalysed by acyl-CoA oxidase: ACOX3 (129077504), ACOX1 (129086569).
3-Oxo-OPC8-CoA <=> OPC6-CoA. OPC6-CoA + Acetyl-CoA <=> CoA + 3-Oxo-OPC8-CoA (R07891, EC 2.3.1.16). Catalysed by acetyl-CoA acyltransferase 1: ACAA1.
OPC6-CoA <=> trans-2-Enoyl-OPC6-CoA. OPC6-CoA + FAD <=> trans-2-Enoyl-OPC6-CoA + FADH2 (R07892, EC 1.3.3.6). Catalysed by acyl-CoA oxidase: ACOX3, ACOX1.
3-Oxo-OPC6-CoA <=> OPC4-CoA. OPC4-CoA + Acetyl-CoA <=> CoA + 3-Oxo-OPC6-CoA (R07895, EC 2.3.1.16). Catalysed by acetyl-CoA acyltransferase 1: ACAA1.
OPC4-CoA <=> trans-2-Enoyl-OPC4-CoA. OPC4-CoA + FAD <=> trans-2-Enoyl-OPC4-CoA + FADH2 (R07896, EC 1.3.3.6). Catalysed by acyl-CoA oxidase: ACOX3, ACOX1.
3-Oxo-OPC4-CoA <=> (+)-7-Isojasmonic acid CoA. (+)-7-Isojasmonic acid CoA + Acetyl-CoA <=> CoA + 3-Oxo-OPC4-CoA (R07899, EC 2.3.1.16). Catalysed by acetyl-CoA acyltransferase 1: ACAA1.
3-Methyl-2-oxobutanoic acid <=> L-Valine. L-Valine + 2-Oxoglutarate <=> 3-Methyl-2-oxobutanoic acid + L-Glutamate (R01214, EC 2.6.1.42). Catalysed by branched-chain amino acid aminotransferase: BCAT2 (129082909), BCAT1 (129084972).
(S)-3-Methyl-2-oxopentanoic acid <=> L-Isoleucine. L-Isoleucine + 2-Oxoglutarate <=> (S)-3-Methyl-2-oxopentanoic acid + L-Glutamate (R02199, EC 2.6.1.42). Catalysed by branched-chain amino acid aminotransferase: BCAT2, BCAT1.
L-Glutamate <=> L-Glutamyl-tRNA(Glu). tRNA(Glu) + L-Glutamate + ATP <=> L-Glutamyl-tRNA(Glu) + Diphosphate + AMP (R05578, EC 6.1.1.17). Catalysed by glutamyl-tRNA synthetase: EARS2 (129076739); bifunctional glutamyl/prolyl-tRNA synthetase: EPRS1 (129072975).
Riboflavin <=> FMN. ATP + Riboflavin <=> ADP + FMN (R00549, EC 2.7.1.26). Catalysed by riboflavin kinase: RFK (129078250).
FMN <=> FAD. ATP + FMN <=> Diphosphate + FAD (R00161, EC 2.7.7.2). Catalysed by FAD synthetase: FLAD1 (129062473).
4-Hydroxybenzoate + all-trans-Polyprenyl diphosphate <=> 4-Hydroxy-3-polyprenylbenzoate. all-trans-Polyprenyl diphosphate + 4-Hydroxybenzoate <=> 4-Hydroxy-3-polyprenylbenzoate + Diphosphate (R05000, EC 2.5.1.39). Catalysed by 4-hydroxybenzoate polyprenyltransferase: COQ2 (129085391).
2-Methoxy-6-all-trans-polyprenyl-1,4-benzoquinol <=> 5-Methoxy-2-methyl-3-(all-trans-polyprenyl)benzene-1,4-diol. S-Adenosyl-L-methionine + 2-Methoxy-6-all-trans-polyprenyl-1,4-benzoquinol <=> S-Adenosyl-L-homocysteine + 5-Methoxy-2-methyl-3-(all-trans-polyprenyl)benzene-1,4-diol (R09737, EC 2.1.1.201). Catalysed by 2-methoxy-6-polyprenyl-1,4-benzoquinol methylase: COQ5 (129087114).
5-Methoxy-2-methyl-3-(all-trans-polyprenyl)benzene-1,4-diol <=> 3-Demethylubiquinol. 5-Methoxy-2-methyl-3-(all-trans-polyprenyl)benzene-1,4-diol + Reduced acceptor + Oxygen <=> 3-Demethylubiquinol + Acceptor + H2O (R12067, EC 1.14.99.60). Catalysed by 3-demethoxyubiquinol 3-hydroxylase: COQ7 (129083722).
D-Fructose 6-phosphate <=> D-Mannose 6-phosphate. D-Mannose 6-phosphate <=> D-Fructose 6-phosphate (R00772, EC 5.3.1.8). Catalysed by mannose-6-phosphate isomerase: MPI (129064197).
D-Mannose 6-phosphate <=> D-Mannose 1-phosphate (R01818, EC 5.4.2.8). Catalysed by phosphomannomutase: PMM2 (129073204), PMM1 (129077862).
D-Mannose 1-phosphate <=> GDP-mannose. GTP + D-Mannose 1-phosphate <=> Diphosphate + GDP-mannose (R00885, EC 2.7.7.13). Catalysed by mannose-1-phosphate guanylyltransferase: GMPPA (129080624), GMPPB (129087700).
L-Galactose <=> L-Galactono-1,4-lactone. L-Galactose + NAD+ <=> L-Galactono-1,4-lactone + NADH + H+ (R07675, EC 1.1.1.122). Catalysed by D-threo-aldose 1-dehydrogenase: HSD17B14 (129082693).
L-Methionine <=> S-Adenosyl-L-methionine. Orthophosphate + Diphosphate + S-Adenosyl-L-methionine <=> ATP + L-Methionine + H2O (R00177, EC 2.5.1.6). Catalysed by S-adenosylmethionine synthetase: MAT2B (129066497), MAT2A (129073957), MAT1A (129076273).
L-Tryptophan <=> Tryptamine. L-Tryptophan <=> Tryptamine + CO2 (R00685, EC 4.1.1.105, 4.1.1.28). Catalysed by aromatic-L-amino-acid/L-tryptophan decarboxylase: DDC (129068923).
Amylose <=> Starch (R02110, EC 2.4.1.18). Catalysed by 1,4-alpha-glucan branching enzyme: GBE1 (129079945).
L-Aspartate <=> beta-Alanine. L-Aspartate <=> beta-Alanine + CO2 (R00489, EC 4.1.1.11, 4.1.1.15). Catalysed by glutamate decarboxylase: GAD1 (129061852), GAD2 (129086016); sulfinoalanine decarboxylase / aspartate 1-decarboxylase: CSAD (129084816), GADL1 (129088371).
dTDP-glucose <=> dTDP-4-oxo-6-deoxy-D-glucose. dTDP-glucose <=> dTDP-4-oxo-6-deoxy-D-glucose + H2O (R06513, EC 4.2.1.46). Catalysed by dTDP-glucose 4,6-dehydratase: TGDS (129080932).
Phenylpyruvate <=> L-Phenylalanine. L-Phenylalanine + 2-Oxoglutarate <=> Phenylpyruvate + L-Glutamate (R00694, EC 2.6.1.1, 2.6.1.5). Catalysed by tyrosine aminotransferase: TAT (129075215); aspartate aminotransferase, cytoplasmic: GOT1L1 (129064652), GOT1 (129077099); aspartate aminotransferase, mitochondrial: GOT2 (129075294).
24-Methylenecholesterol <=> 24-epi-Campesterol. 24-Methylenecholesterol + NADPH + H+ <=> 24-epi-Campesterol + NADP+ (R11096, EC 1.3.1.-). Catalysed by Delta24-sterol reductase: DHCR24.
trans,trans-Farnesyl diphosphate <=> ditrans,polycis-Polyprenyl diphosphate. trans,trans-Farnesyl diphosphate + n Isopentenyl diphosphate <=> ditrans,polycis-Polyprenyl diphosphate + n Diphosphate (R05556, EC 2.5.1.87). Catalysed by ditrans,polycis-polyprenyl diphosphate synthase: DHDDS (129069203); dehydrodolichyl diphosphate syntase complex subunit NUS1: NUS1 (129067730).
trans,trans-Farnesyl diphosphate <=> all-trans-Decaprenyl diphosphate. trans,trans-Farnesyl diphosphate + 7 Isopentenyl diphosphate <=> all-trans-Decaprenyl diphosphate + 7 Diphosphate (R09249, EC 2.5.1.91). Catalysed by decaprenyl-diphosphate synthase subunit 1: PDSS1 (129085985); decaprenyl-diphosphate synthase subunit 2: PDSS2 (129067676).
trans,trans-Farnesyl diphosphate <=> S-Farnesyl protein. trans,trans-Farnesyl diphosphate + Protein-cysteine <=> S-Farnesyl protein + Diphosphate (R09844, EC 2.5.1.58). Catalysed by protein farnesyltransferase subunit beta: FNTB (129065958); protein farnesyltransferase/geranylgeranyltransferase type-1 subunit alpha: FNTA (129064780).
S-Farnesyl protein <=> Protein C-terminal S-farnesyl-L-cysteine. S-Farnesyl protein + H2O <=> Protein C-terminal S-farnesyl-L-cysteine + Peptide (R09845, EC 3.4.24.84). Catalysed by STE24 endopeptidase: ZMPSTE24 (129069346); intramembrane prenyl-peptidase: RCE1 (129068367).
Protein C-terminal S-farnesyl-L-cysteine <=> Protein C-terminal S-farnesyl-L-cysteine methyl ester. S-Adenosyl-L-methionine + Protein C-terminal S-farnesyl-L-cysteine <=> S-Adenosyl-L-homocysteine + Protein C-terminal S-farnesyl-L-cysteine methyl ester (R04496, EC 2.1.1.100). Catalysed by protein-S-isoprenylcysteine O-methyltransferase: ICMT (129078864).
Farnesylcysteine <=> 2-trans,6-trans-Farnesal. Farnesylcysteine + Oxygen + H2O <=> 2-trans,6-trans-Farnesal + L-Cysteine + Hydrogen peroxide (R09562, EC 1.8.3.5, 1.8.3.6). Catalysed by prenylcysteine oxidase / farnesylcysteine lyase: PCYOX1 (129081307).
Lanosterol <=> 4,4-Dimethyl-5alpha-cholesta-8,14,24-trien-3beta-ol. Lanosterol + 6 Reduced ferredoxin + 6 H+ + 3 Oxygen <=> 4,4-Dimethyl-5alpha-cholesta-8,14,24-trien-3beta-ol + Formate + 6 Oxidized ferredoxin + 4 H2O (R12323, EC 1.14.15.36). Catalysed by sterol 14alpha-demethylase: 129062902.
Zymosterol <=> 5alpha-Cholest-8-en-3beta-ol. Zymosterol + NADPH + H+ <=> 5alpha-Cholest-8-en-3beta-ol + NADP+ (R07498, EC 1.3.1.72). Catalysed by Delta24-sterol reductase: DHCR24.
Acyl-carrier protein + Malonyl-CoA <=> Malonyl-[acyl-carrier protein]. Malonyl-CoA + Acyl-carrier protein <=> CoA + Malonyl-[acyl-carrier protein] (R01626, EC 2.3.1.39). Catalysed by [acyl-carrier-protein] S-malonyltransferase: MCAT (129077951).
Acetyl-CoA + Oxaloacetate <=> Citrate. ATP + Citrate + CoA <=> ADP + Orthophosphate + Acetyl-CoA + Oxaloacetate (R00352, EC 2.3.3.8). Catalysed by ATP citrate (pro-S)-lyase: ACLY (129087064).
Acetyl-CoA <=> Malonyl-CoA. ATP + Acetyl-CoA + HCO3- <=> ADP + Orthophosphate + Malonyl-CoA (R00742, EC 6.4.1.2). Catalysed by acetyl-CoA carboxylase / biotin carboxylase 2: ACACB (129087286); acetyl-CoA carboxylase / biotin carboxylase 1: ACACA (129071540).
Acetaldehyde <=> Acetate. Acetaldehyde + NAD+ + H2O <=> Acetate + NADH + H+ (R00710, EC 1.2.1.3). Catalysed by aldehyde dehydrogenase (NAD+): ALDH3A2 (129068768), ALDH1B1 (129079409), ALDH16A1 (129082929), ALDH2 (129087308); aldehyde dehydrogenase family 9 member A1: ALDH9A1 (129082069); aldehyde dehydrogenase family 7 member A1: ALDH7A1 (129083866).
Acetate <=> Acetyl-CoA. ATP + Acetate + CoA <=> AMP + Diphosphate + Acetyl-CoA (R00235, EC 6.2.1.1). Catalysed by acetyl-CoA synthetase: ACSS2 (129070750), 129081778, 129081781.
Propanoyl-CoA + Acetyl-CoA <=> 2-Methylacetoacetyl-CoA. Propanoyl-CoA + Acetyl-CoA <=> CoA + 2-Methylacetoacetyl-CoA (R00927, EC 2.3.1.16). Catalysed by acetyl-CoA acyltransferase 2: ACAA2; acetyl-CoA acyltransferase: HADHB; acetyl-CoA acyltransferase 1: ACAA1.
cis-beta-D-Glucosyl-2-hydroxycinnamate <=> cis-2-Hydroxycinnamate. cis-beta-D-Glucosyl-2-hydroxycinnamate + H2O <=> cis-2-Hydroxycinnamate + D-Glucose (R04998, EC 3.2.1.21). Catalysed by beta-glucosidase: 129077696.
Acetaldehyde <=> Acetate. Acetaldehyde + NADP+ + H2O <=> Acetate + NADPH + H+ (R00711, EC 1.2.1.5). Catalysed by aldehyde dehydrogenase (NAD(P)+): ALDH3B1 (129068341), 129068343, ALDH3A1 (129068769).
Very-long-chain acyl-CoA + Malonyl-CoA <=> Very-long-chain 3-oxoacyl-CoA. Very-long-chain acyl-CoA + Malonyl-CoA <=> Very-long-chain 3-oxoacyl-CoA + CO2 + CoA (R10825, EC 2.3.1.199). Catalysed by elongation of very long chain fatty acids protein 6: ELOVL6 (129085286); elongation of very long chain fatty acids protein 2: ELOVL2 (129085508); elongation of very long chain fatty acids protein 5: ELOVL5 (129067528); elongation of very long chain fatty acids protein 1: ELOVL1 (129069369); elongation of very long chain fatty acids protein 3: ELOVL3 (129077296); elongation of very long chain fatty acids protein 4: ELOVL4 (129067120); elongation of very long chain fatty acids protein 7: ELOVL7 (129074417).
Malonyl-CoA <=> Dodecanoyl-[acyl-carrier protein]. Malonyl-CoA + Acetyl-CoA <=> Dodecanoyl-[acyl-carrier protein] (R11671). Catalysed by [acyl-carrier-protein] S-malonyltransferase: MCAT.
4-Hydroxybenzoate + all-trans-Nonaprenyl diphosphate <=> 3-Nonaprenyl-4-hydroxybenzoate. all-trans-Nonaprenyl diphosphate + 4-Hydroxybenzoate <=> Diphosphate + 3-Nonaprenyl-4-hydroxybenzoate (R07273, EC 2.5.1.39). Catalysed by 4-hydroxybenzoate polyprenyltransferase: COQ2.
(9Z,12Z,15Z)-Octadecatrienoic acid <=> Stearidonic acid. (9Z,12Z,15Z)-Octadecatrienoic acid + Reduced acceptor + Oxygen <=> Stearidonic acid + Acceptor + 2 H2O (R07861, EC 1.14.19.-). Catalysed by acyl-CoA 6-desaturase (Delta-6 desaturase): FADS2 (129062749).
L-Aspartate <=> Oxaloacetate. L-Aspartate + 2-Oxoglutarate <=> Oxaloacetate + L-Glutamate (R00355, EC 2.6.1.1). Catalysed by aspartate aminotransferase, cytoplasmic: GOT1L1, GOT1; aspartate aminotransferase, mitochondrial: GOT2.
Pyruvate <=> Phosphoenolpyruvate. ATP + Pyruvate <=> ADP + Phosphoenolpyruvate (R00200, EC 2.7.1.40). Catalysed by pyruvate kinase: PKM (129061789), 129078498, 129079822; pyruvate kinase isozymes R/L: PKLR (129062152).
Pyruvate <=> Acetyl-CoA. Pyruvate + CoA + NAD+ <=> Acetyl-CoA + CO2 + NADH + H+ (R00209, EC 1.2.1.104). Catalysed by pyruvate dehydrogenase E1 component subunit alpha: PDHA1 (129076931), PDHA2 (129085187); pyruvate dehydrogenase E1 component subunit beta: PDHB (129087923); dihydrolipoyl dehydrogenase: DLD; pyruvate dehydrogenase E2 component (dihydrolipoyllysine-residue acetyltransferase): DLAT (129085956).
